Carbon metabolism - Streptococcus agalactiae COH1
KEGG pathway sagt01200
Organism: Streptococcus agalactiae COH1 (Prokaryotes > Bacteria > Bacilli > Streptococcus)
Projected from a reference pathway through KEGG orthologs, so not all of it need apply to this organism.
Class: Pathway map

[Glycolysis (Embden-Meyerhof pathway), glucose => pyruvate (module M00001, complete in this genome)]
Step 1: alpha-D-Glucose => alpha-D-Glucose 6-phosphate. ATP + alpha-D-Glucose <=> ADP + alpha-D-Glucose 6-phosphate (R01786, EC 2.7.1.2). Catalysed by glucokinase: GBSCOH1_0455.
Step 2: alpha-D-Glucose 6-phosphate <=> D-Fructose 6-phosphate (R13199, EC 5.3.1.9). Catalysed by glucose-6-phosphate isomerase: GBSCOH1_0380.
Step 3: D-Fructose 6-phosphate => D-Fructose 1,6-bisphosphate. ATP + D-Fructose 6-phosphate <=> ADP + D-Fructose 1,6-bisphosphate (R00756, EC 2.7.1.11). Catalysed by 6-phosphofructokinase 1: GBSCOH1_0841.
Step 4: D-Fructose 1,6-bisphosphate <=> Glycerone phosphate + D-Glyceraldehyde 3-phosphate (R01068, EC 4.1.2.13). Catalysed by fructose-bisphosphate aldolase, class II: GBSCOH1_0128.
Step 5: Glycerone phosphate <=> D-Glyceraldehyde 3-phosphate. D-Glyceraldehyde 3-phosphate <=> Glycerone phosphate (R01015, EC 5.3.1.1). Catalysed by triosephosphate isomerase (TIM): GBSCOH1_0689.
Step 6: D-Glyceraldehyde 3-phosphate <=> 3-Phospho-D-glyceroyl phosphate. D-Glyceraldehyde 3-phosphate + Orthophosphate + NAD+ <=> 3-Phospho-D-glyceroyl phosphate + NADH + H+ (R01061, EC 1.2.1.12). Catalysed by glyceraldehyde 3-phosphate dehydrogenase (phosphorylating): GBSCOH1_1614.
Step 7: 3-Phospho-D-glyceroyl phosphate <=> 3-Phospho-D-glycerate. ATP + 3-Phospho-D-glycerate <=> ADP + 3-Phospho-D-glyceroyl phosphate (R01512, EC 2.7.2.3). Catalysed by phosphoglycerate kinase: GBSCOH1_1612.
Step 8: 3-Phospho-D-glycerate <=> 2-Phospho-D-glycerate. 2-Phospho-D-glycerate <=> 3-Phospho-D-glycerate (R01518, EC 5.4.2.11). Catalysed by 2,3-bisphosphoglycerate-dependent phosphoglycerate mutase: GBSCOH1_0690.
Step 9: 2-Phospho-D-glycerate <=> Phosphoenolpyruvate. 2-Phospho-D-glycerate <=> Phosphoenolpyruvate + H2O (R00658, EC 4.2.1.11). Catalysed by enolase 1/2/3: GBSCOH1_0549.
Step 10: Phosphoenolpyruvate => Pyruvate. ATP + Pyruvate <=> ADP + Phosphoenolpyruvate (R00200, EC 2.7.1.40). Catalysed by pyruvate kinase: GBSCOH1_0842.

[Pentose phosphate pathway, non-oxidative phase, fructose-6P => ribose-5P (module M00007, complete in this genome)]
Step 1: D-Fructose 6-phosphate + D-Glyceraldehyde 3-phosphate <=> D-Erythrose 4-phosphate + D-Xylulose 5-phosphate (R01067, EC 2.2.1.1). Catalysed by transketolase: GBSCOH1_0198, GBSCOH1_0199, GBSCOH1_0260.
Step 2: D-Erythrose 4-phosphate + D-Fructose 6-phosphate <=> Sedoheptulose 7-phosphate + D-Glyceraldehyde 3-phosphate. Sedoheptulose 7-phosphate + D-Glyceraldehyde 3-phosphate <=> D-Erythrose 4-phosphate + D-Fructose 6-phosphate (R08575, EC 2.2.1.2). Catalysed by transaldolase: GBSCOH1_1656.
Step 3: Sedoheptulose 7-phosphate + D-Glyceraldehyde 3-phosphate <=> D-Ribose 5-phosphate + D-Xylulose 5-phosphate (R01641, EC 2.2.1.1). Catalysed by transketolase: GBSCOH1_0198, GBSCOH1_0199, GBSCOH1_0260.
Step 4: D-Xylulose 5-phosphate <=> D-Ribulose 5-phosphate. D-Ribulose 5-phosphate <=> D-Xylulose 5-phosphate (R01529, EC 5.1.3.1). Catalysed by ribulose-phosphate 3-epimerase: GBSCOH1_1622.
Step 5: D-Ribulose 5-phosphate <=> D-Ribose 5-phosphate. D-Ribose 5-phosphate <=> D-Ribulose 5-phosphate (R01056, EC 5.3.1.6). Catalysed by ribose 5-phosphate isomerase A: GBSCOH1_1089.

[Serine biosynthesis, glycerate-3P => serine (module M00020, complete in this genome)]
Step 1: 3-Phospho-D-glycerate => 3-Phosphonooxypyruvate. 3-Phospho-D-glycerate + NAD+ <=> 3-Phosphonooxypyruvate + NADH + H+ (R01513, EC 1.1.1.95). Catalysed by D-3-phosphoglycerate dehydrogenase / 2-oxoglutarate reductase: GBSCOH1_1419.
Step 2: 3-Phosphonooxypyruvate => O-Phospho-L-serine. O-Phospho-L-serine + 2-Oxoglutarate <=> 3-Phosphonooxypyruvate + L-Glutamate (R04173, EC 2.6.1.52). Catalysed by phosphoserine aminotransferase: GBSCOH1_1422.
Step 3: O-Phospho-L-serine => L-Serine. O-Phospho-L-serine + H2O <=> L-Serine + Orthophosphate (R00582, EC 3.1.3.3). Catalysed by phosphoserine phosphatase: GBSCOH1_0546.

[Cysteine biosynthesis, serine => cysteine (module M00021, complete in this genome)]
Step 1: L-Serine => O-Acetyl-L-serine. L-Serine + Acetyl-CoA <=> O-Acetyl-L-serine + CoA (R00586, EC 2.3.1.30). Catalysed by serine O-acetyltransferase: GBSCOH1_0204.
Step 2: O-Acetyl-L-serine + Hydrogen sulfide => L-Cysteine. O-Acetyl-L-serine + Hydrogen sulfide <=> L-Cysteine + Acetate (R00897, EC 2.5.1.47). Catalysed by cysteine synthase: GBSCOH1_0315.

[Phosphate acetyltransferase-acetate kinase pathway, acetyl-CoA => acetate (module M00579, complete in this genome)]
Step 1: Acetyl-CoA <=> Acetyl phosphate. Acetyl-CoA + Orthophosphate <=> CoA + Acetyl phosphate (R00230, EC 2.3.1.8). Catalysed by phosphate acetyltransferase: GBSCOH1_0998.
Step 2: Acetyl phosphate <=> Acetate. ATP + Acetate <=> ADP + Acetyl phosphate (R00315, EC 2.7.2.1). Catalysed by acetate kinase: GBSCOH1_0170.

[Semi-phosphorylative Entner-Doudoroff pathway, gluconate => glycerate-3P (module M00308, partly present)]
Step 1: D-Gluconic acid => 2-Dehydro-3-deoxy-D-gluconate. Reaction R01538. No gene is listed for this step.
Step 2: 2-Dehydro-3-deoxy-D-gluconate => 2-Dehydro-3-deoxy-6-phospho-D-gluconate. ATP + 2-Dehydro-3-deoxy-D-gluconate <=> ADP + 2-Dehydro-3-deoxy-6-phospho-D-gluconate (R01541, EC 2.7.1.45). Catalysed by 2-dehydro-3-deoxygluconokinase: GBSCOH1_0624, GBSCOH1_1699.
Step 3: 2-Dehydro-3-deoxy-6-phospho-D-gluconate <=> D-Glyceraldehyde 3-phosphate + Pyruvate (R05605, EC 4.1.2.14). Catalysed by 2-dehydro-3-deoxyphosphogluconate aldolase / (4S)-4-hydroxy-2-oxoglutarate aldolase: GBSCOH1_0627, GBSCOH1_1700.
Step 4: D-Glyceraldehyde 3-phosphate <=> 3-Phospho-D-glyceroyl phosphate. Reaction R01061 (GBSCOH1_1614), as in step 6 of module M00001.
Step 5: 3-Phospho-D-glyceroyl phosphate <=> 3-Phospho-D-glycerate. Reaction R01512 (GBSCOH1_1612), as in step 7 of module M00001.

[C4-dicarboxylic acid cycle, NADP - malic enzyme type (module M00172, partly present)]
Step 1: Phosphoenolpyruvate => Oxaloacetate. Orthophosphate + Oxaloacetate <=> H2O + Phosphoenolpyruvate + CO2 (R00345, EC 4.1.1.31). Catalysed by phosphoenolpyruvate carboxylase: GBSCOH1_0686.
Step 2: Oxaloacetate <=> (S)-Malate. Reaction R00343. No gene is listed for this step.
Step 3: (S)-Malate <=> Pyruvate + CO2. Reaction R00216. No gene is listed for this step.
Step 4: Pyruvate => Phosphoenolpyruvate. ATP + Pyruvate + Orthophosphate <=> AMP + Phosphoenolpyruvate + Diphosphate (R00206, EC 2.7.9.1). Catalysed by pyruvate, orthophosphate dikinase: GBSCOH1_1521.

[Further reactions]
- Acetyl-CoA => Malonyl-CoA. ATP + Acetyl-CoA + HCO3- <=> ADP + Orthophosphate + Malonyl-CoA (R00742, EC 6.4.1.2). Catalysed by acetyl-CoA carboxylase, biotin carboxylase subunit: GBSCOH1_0332; acetyl-CoA carboxylase carboxyl transferase subunit alpha: GBSCOH1_0334; acetyl-CoA carboxylase carboxyl transferase subunit beta: GBSCOH1_0333; acetyl-CoA carboxylase biotin carboxyl carrier protein: GBSCOH1_0330.
- Acetoacetyl-CoA <=> Acetyl-CoA. 2 Acetyl-CoA <=> CoA + Acetoacetyl-CoA (R00238, EC 2.3.1.9). Catalysed by acetyl-CoA C-acetyltransferase: GBSCOH1_0450.
- D-Erythrose 4-phosphate + Glycerone phosphate => Sedoheptulose 1,7-bisphosphate. Sedoheptulose 1,7-bisphosphate <=> Glycerone phosphate + D-Erythrose 4-phosphate (R01829, EC 4.1.2.13). Catalysed by fructose-bisphosphate aldolase, class II: GBSCOH1_0128.
- Glycine => L-Serine. 5,10-Methylenetetrahydrofolate + Glycine + H2O <=> Tetrahydrofolate + L-Serine (R00945, EC 2.1.2.1). Catalysed by glycine hydroxymethyltransferase: GBSCOH1_0980.
- Glycine => Ammonia. Glycine + Tetrahydrofolate + NAD+ <=> 5,10-Methylenetetrahydrofolate + Ammonia + CO2 + NADH + H+ (R01221, EC 1.4.1.27). Catalysed by dihydrolipoyl dehydrogenase: GBSCOH1_0808.
- (S)-Malate <=> Pyruvate. (S)-Malate + NAD+ <=> Pyruvate + CO2 + NADH + H+ (R00214, EC 1.1.1.38). Catalysed by malate dehydrogenase (oxaloacetate-decarboxylating): GBSCOH1_1712.
- Formate + Tetrahydrofolate => 10-Formyltetrahydrofolate. Tetrahydrofolate + Formate + ATP <=> ADP + Orthophosphate + 10-Formyltetrahydrofolate (R00943, EC 6.3.4.3). Catalysed by formate--tetrahydrofolate ligase: GBSCOH1_0964.
- 10-Formyltetrahydrofolate => 5,10-Methenyltetrahydrofolate. 5,10-Methenyltetrahydrofolate + H2O <=> 10-Formyltetrahydrofolate + H+ (R01655, EC 3.5.4.9). Catalysed by methylenetetrahydrofolate dehydrogenase (NADP+) / methenyltetrahydrofolate cyclohydrolase: GBSCOH1_0477.
- 5,10-Methenyltetrahydrofolate => 5,10-Methylenetetrahydrofolate. 5,10-Methylenetetrahydrofolate + NADP+ <=> 5,10-Methenyltetrahydrofolate + NADPH (R01220, EC 1.5.1.5). Catalysed by methylenetetrahydrofolate dehydrogenase (NADP+) / methenyltetrahydrofolate cyclohydrolase: GBSCOH1_0477.
- Dihydrolipoylprotein => Lipoylprotein. Dihydrolipoylprotein + NAD+ <=> Lipoylprotein + NADH + H+ (R03815, EC 1.8.1.4). Catalysed by dihydrolipoyl dehydrogenase: GBSCOH1_0808.
- D-Ribose 5-phosphate <=> 5-Phospho-alpha-D-ribose 1-diphosphate. ATP + D-Ribose 5-phosphate <=> AMP + 5-Phospho-alpha-D-ribose 1-diphosphate (R01049, EC 2.7.6.1). Catalysed by ribose-phosphate pyrophosphokinase: GBSCOH1_0017, GBSCOH1_1003.
- Pyruvate => Acetyl-CoA. Pyruvate + CoA + NAD+ <=> Acetyl-CoA + CO2 + NADH + H+ (R00209, EC 1.2.1.104). Catalysed by pyruvate dehydrogenase E1 component subunit alpha: GBSCOH1_0805; pyruvate dehydrogenase E1 component subunit beta: GBSCOH1_0806; dihydrolipoyl dehydrogenase: GBSCOH1_0808; pyruvate dehydrogenase E2 component (dihydrolipoyllysine-residue acetyltransferase): GBSCOH1_0807.
- D-Glyceraldehyde 3-phosphate => 3-Phospho-D-glycerate. D-Glyceraldehyde 3-phosphate + NADP+ + H2O <=> 3-Phospho-D-glycerate + NADPH + H+ (R01058, EC 1.2.1.9). Catalysed by glyceraldehyde-3-phosphate dehydrogenase (NADP+): GBSCOH1_0748.
- 2-Oxoglutarate => Succinyl-CoA. 2-Oxoglutarate + CoA + NAD+ <=> Succinyl-CoA + CO2 + NADH + H+ (R08549, EC 1.2.1.105). Catalysed by dihydrolipoyl dehydrogenase: GBSCOH1_0808.
- alpha-D-Glucose 6-phosphate <=> beta-D-Fructose 6-phosphate (R02740, EC 5.3.1.9). Catalysed by glucose-6-phosphate isomerase: GBSCOH1_0380.
- L-Serine => Ammonia + Pyruvate. L-Serine <=> Pyruvate + Ammonia (R00220, EC 4.3.1.17). Catalysed by L-serine dehydratase: GBSCOH1_1971, GBSCOH1_1972.
- Ammonia => Carbamoyl phosphate. ATP + Ammonia + HCO3- <=> ADP + Carbamoyl phosphate + H2O (R00150, EC 2.7.2.2). Catalysed by carbamate kinase: GBSCOH1_1925, GBSCOH1_1995.

[Modules complete in this genome]
- Serine biosynthesis, glycerate-3P => serine (M00020)
- Cysteine biosynthesis, serine => cysteine (M00021)
- Glycolysis, core module involving three-carbon compounds (M00002)
- PRPP biosynthesis, ribose-5P => PRPP (M00005)
- Glycolysis (Embden-Meyerhof pathway), glucose => pyruvate (M00001)
- Pentose phosphate pathway, non-oxidative phase, fructose-6P => ribose-5P (M00007)
- Phosphate acetyltransferase-acetate kinase pathway, acetyl-CoA => acetate (M00579)
- Pyruvate oxidation, pyruvate => acetyl-CoA (M00307)
